One subsystem of filtered-Reactions.tbl (DriesClose/Validation-PaRMMoSaHN), a genome-scale metabolic model of an organism or community that the file does not name: 33 reactions and 6 genes.

1. ATP:D-fructose-6-phosphate 1-phosphotransferase, EC 2.7.1.11
   ATP + D-fructose-6-phosphate → H+ + ADP + D-fructose-1,6-bisphosphate  (cytosol)
   Genes: MAHDIM_07590

2. D-fructose-1,6-bisphosphate D-glyceraldehyde-3-phosphate-lyase (glycerone-phosphate-forming), EC 4.1.2.13, 4.1.2.7
   D-fructose-1,6-bisphosphate ⇌ Glycerone-phosphate + Glyceraldehyde3-phosphate  (cytosol)
   Genes: MAHDIM_11065

3. Sedoheptulose 1,7-bisphosphate D-glyceraldehyde-3-phosphate-lyase, EC 4.1.2.13, 4.1.2.7
   Sedoheptulose 1,7-bisphosphate ⇌ Glycerone-phosphate + D-Erythrose4-phosphate  (cytosol)
   Genes: MAHDIM_11065

4. D-Fructose 1-phosphate D-glyceraldehyde-3-phosphate-lyase, EC 4.1.2.13, 4.1.2.7
   D-fructose-1-phosphate ⇌ Glycerone-phosphate + D-Glyceraldehyde  (cytosol)
   Genes: MAHDIM_11065

5. beta-D-fructose-1,6-bisphosphate D-glyceraldehyde-3-phosphate-lyase (glycerone-phosphate-forming), EC 4.1.2.13, 4.1.2.7
   1,6-di-O-phosphonato-beta-D-fructofuranose ⇌ Glycerone-phosphate + Glyceraldehyde3-phosphate  (cytosol)
   Genes: MAHDIM_11065

6. D-Fructose 6-phosphate:D-glyceraldehyde-3-phosphate glycolaldehyde transferase, EC 2.2.1.1
   D-fructose-6-phosphate + Glyceraldehyde3-phosphate ⇌ D-Xylulose5-phosphate + D-Erythrose4-phosphate  (cytosol)
   Genes: MAHDIM_09155

7. D-Ribulose-5-phosphate 3-epimerase, EC 5.1.3.1
   D-Ribulose5-phosphate ⇌ D-Xylulose5-phosphate  (cytosol)
   Genes: MAHDIM_11200

8. Sedoheptulose-7-phosphate:D-glyceraldehyde-3-phosphate glycolaldehyde transferase, EC 2.2.1.1
   Glyceraldehyde3-phosphate + Sedoheptulose7-phosphate ⇌ ribose-5-phosphate + D-Xylulose5-phosphate  (cytosol)
   Genes: MAHDIM_09155

9. D-ribose-5-phosphate aldose-ketose-isomerase, EC 5.3.1.6
   ribose-5-phosphate ⇌ D-Ribulose5-phosphate  (cytosol)
   Genes: MAHDIM_12650

10. D-ribose-5-phosphate aldose-ketose-isomerase, EC 5.3.1.6
   alpha-D-Ribose 5-phosphate ⇌ D-Ribulose5-phosphate  (cytosol)
   Genes: MAHDIM_12650

11. sedoheptulose-7-phosphate:D-glyceraldehyde-3-phosphate glycolaldehydetransferase, EC 2.2.1.1
   ribose-5-phosphate + Aminofructose 6-phosphate ⇌ Sedoheptulose7-phosphate + Iminoerythrose 4-phosphate  (cytosol)
   Genes: MAHDIM_09155

12. ATP:Sedoheptulose 7-phosphate 1-phosphotransferase, EC 2.7.1.11
   ATP + Sedoheptulose7-phosphate → H+ + ADP + Sedoheptulose 1,7-bisphosphate  (cytosol)
   Genes: MAHDIM_07590

13. CTP:Sedoheptulose 7-phosphate 1-phosphotransferase, EC 2.7.1.11
   CTP + Sedoheptulose7-phosphate → H+ + CDP + Sedoheptulose 1,7-bisphosphate  (cytosol)
   Genes: MAHDIM_07590

14. UTP:Sedoheptulose 7-phosphate 1-phosphotransferase, EC 2.7.1.11
   UTP + Sedoheptulose7-phosphate → H+ + UDP + Sedoheptulose 1,7-bisphosphate  (cytosol)
   Genes: MAHDIM_07590

15. ITP:Sedoheptulose 7-phosphate 1-phosphotransferase, EC 2.7.1.11
   ITP + Sedoheptulose7-phosphate → H+ + IDP + Sedoheptulose 1,7-bisphosphate  (cytosol)
   Genes: MAHDIM_07590

16. D-Sedoheptulose-7-phosphate:thiamin diphosphate glycolaldehydetransferase, EC 2.2.1.1
   TPP + Sedoheptulose7-phosphate ⇌ ribose-5-phosphate + 2-(1,2-Dihydroxyethyl)-TPP  (cytosol)
   Genes: MAHDIM_09155

17. D-xylulose-5-phosphate:thiamin diphosphate glycolaldehydetransferase, EC 2.2.1.1
   TPP + D-Xylulose5-phosphate ⇌ Glyceraldehyde3-phosphate + 2-(1,2-Dihydroxyethyl)-TPP  (cytosol)
   Genes: MAHDIM_09155

18. Sedoheptulose-7-phosphate:D-glyceraldehyde-3-phosphate glycolaldehyde transferase, EC 2.2.1.1
   Glyceraldehyde3-phosphate + Sedoheptulose7-phosphate ⇌ D-Xylulose5-phosphate + alpha-D-Ribose 5-phosphate  (cytosol)
   Genes: MAHDIM_09155

19. beta-D-Fructose 6-phosphate:D-glyceraldehyde-3-phosphate glycolaldehyde transferase, EC 2.2.1.1
   Glyceraldehyde3-phosphate + 6-O-phosphonato-beta-D-fructofuranose ⇌ D-Xylulose5-phosphate + D-Erythrose4-phosphate  (cytosol)
   Genes: MAHDIM_09155

20. sedoheptulose-7-phosphate:D-glyceraldehyde-3-phosphate glycolaldehydetransferase, EC 2.2.1.1
   Aminofructose 6-phosphate + alpha-D-Ribose 5-phosphate ⇌ Sedoheptulose7-phosphate + Iminoerythrose 4-phosphate  (cytosol)
   Genes: MAHDIM_09155

21. D-Sedoheptulose-7-phosphate:thiamin diphosphate glycolaldehydetransferase, EC 2.2.1.1
   TPP + Sedoheptulose7-phosphate ⇌ 2-(1,2-Dihydroxyethyl)-TPP + alpha-D-Ribose 5-phosphate  (cytosol)
   Genes: MAHDIM_09155

22. CTP:D-fructose-6-phosphate 1-phosphotransferase, EC 2.7.1.11
   CTP + D-fructose-6-phosphate → H+ + CDP + D-fructose-1,6-bisphosphate  (cytosol)
   Genes: MAHDIM_07590

23. UTP:D-fructose-6-phosphate 1-phosphotransferase, EC 2.7.1.11
   UTP + D-fructose-6-phosphate → H+ + UDP + D-fructose-1,6-bisphosphate  (cytosol)
   Genes: MAHDIM_07590

24. ITP:D-fructose-6-phosphate 1-phosphotransferase, EC 2.7.1.11
   ITP + D-fructose-6-phosphate → H+ + IDP + D-fructose-1,6-bisphosphate  (cytosol)
   Genes: MAHDIM_07590

25. ATP:D-tagatose-6-phosphate 1-phosphotransferase, EC 2.7.1.11
   ATP + D-Tagatose 6-phosphate → H+ + ADP + D-Tagatose 1,6-biphosphate  (cytosol)
   Genes: MAHDIM_05885 or MAHDIM_07590

26. CTP:D-Tagatose 6-phosphate 1-phosphotransferase, EC 2.7.1.11
   CTP + D-Tagatose 6-phosphate → H+ + CDP + D-Tagatose 1,6-biphosphate  (cytosol)
   Genes: MAHDIM_07590

27. UTP:D-Tagatose 6-phosphate 1-phosphotransferase, EC 2.7.1.11
   UTP + D-Tagatose 6-phosphate → H+ + UDP + D-Tagatose 1,6-biphosphate  (cytosol)
   Genes: MAHDIM_07590

28. ITP:D-Tagatose 6-phosphate 1-phosphotransferase, EC 2.7.1.11
   ITP + D-Tagatose 6-phosphate → H+ + IDP + D-Tagatose 1,6-biphosphate  (cytosol)
   Genes: MAHDIM_07590

29. CTP:D-fructose-6-phosphate 1-phosphotransferase, EC 2.7.1.11
   CTP + 6-O-phosphonato-beta-D-fructofuranose → H+ + CDP + 1,6-di-O-phosphonato-beta-D-fructofuranose  (cytosol)
   Genes: MAHDIM_07590

30. UTP:D-fructose-6-phosphate 1-phosphotransferase, EC 2.7.1.11
   UTP + 6-O-phosphonato-beta-D-fructofuranose → H+ + UDP + 1,6-di-O-phosphonato-beta-D-fructofuranose  (cytosol)
   Genes: MAHDIM_07590

31. ITP:D-fructose-6-phosphate 1-phosphotransferase, EC 2.7.1.11
   ITP + 6-O-phosphonato-beta-D-fructofuranose → H+ + IDP + 1,6-di-O-phosphonato-beta-D-fructofuranose  (cytosol)
   Genes: MAHDIM_07590

32. ATP:D-fructose-6-phosphate 1-phosphotransferase, EC 2.7.1.11
   ATP + 6-O-phosphonato-beta-D-fructofuranose → H+ + ADP + 1,6-di-O-phosphonato-beta-D-fructofuranose  (cytosol)
   Genes: MAHDIM_07590

33. Ribulose Phosphate 3 Epimerase, EC 5.1.3.1
   L-ribulose-5-phosphate ⇌ L-Xylulose 5-phosphate  (cytosol)
   Genes: MAHDIM_11200

Subsystem: formaldehyde assimilation II (assimilatory RuMP Cycle)